glycogen biosynthesis III (from alpha-maltose 1-phosphate) in an organism or community that the file does not name
Subsystem of Rectum.out.p_ctg.gfa.seq.fa.len.linear.fa.bin.1282 (ParkinsonLab/ChickenGIT_modeling), a genome-scale metabolic model of an organism or community that the file does not name. It holds 5 reactions and 1 gene.
The model file names no subsystems; reactions are grouped by the subsystem or pathway that their identifiers have in BiGG, VMH, KEGG or MetaCyc, so a group may be only a fragment of its pathway.

1. alpha-D-Glucose 1-phosphate 1,6-phosphomutase (rxn00704_c0), EC 5.4.2.2, 2.7.5.1
   Glucose-1-phosphate <=> D-glucose-6-phosphate  (cytosol)
   Genes: Rectum_out_p_ctg_gfa_seq_fa_len_linear_f_305369_306673

2. D-Ribose 1,5-phosphomutase (rxn00778_c0), EC 5.4.2.2, 2.7.5.1
   Ribose 1-phosphate <=> ribose-5-phosphate  (cytosol)
   Genes: Rectum_out_p_ctg_gfa_seq_fa_len_linear_f_305369_306673

3. alpha-D-Hexose 1-phosphate 1,6-phosphomutase (rxn02379_c0), EC 5.4.2.2, 2.7.5.1
   alpha-D-Hexose 1-phosphate <=> alpha-D-Hexose 6-phosphate  (cytosol)
   Genes: Rectum_out_p_ctg_gfa_seq_fa_len_linear_f_305369_306673

4. alpha-D-glucose 1,6-phosphomutase (rxn12204_c0), EC 5.4.2.2, 2.7.5.1
   Glucose-1-phosphate <=> beta-D-Glucose 6-phosphate  (cytosol)
   Genes: Rectum_out_p_ctg_gfa_seq_fa_len_linear_f_305369_306673

5. D-Ribose 1,5-phosphomutase (rxn15115_c0), EC 5.4.2.2, 2.7.5.1
   Ribose 1-phosphate <=> alpha-D-Ribose 5-phosphate  (cytosol)
   Genes: Rectum_out_p_ctg_gfa_seq_fa_len_linear_f_305369_306673